Geraniol degradation in Ligilactobacillus equi DSM 15833 = JCM 10991
Subsystem of Lactobacillus equi DSM 15833 = JCM 10991 (Tjmoutinho/Lactobacillus), a genome-scale metabolic model of Ligilactobacillus equi DSM 15833 = JCM 10991. It holds 3 reactions and 1 gene.
The model file names no subsystems; reactions are grouped by the subsystem or pathway that their identifiers have in BiGG, VMH, KEGG or MetaCyc, so a group may be only a fragment of its pathway.

reaction | equation | compartment | EC | gene rule | PMID
rxn07875_c: rxn07875 | H2O + NAD + Geranial <=> NADH + 2 H+ + Geranic acid | cytosol | 1.2.1.-, 1.2.1.86 | 1423740_._3_._peg_._1947 | -
rxn07876_c: rxn07876 | H2O + NAD + (R)-(+)-Citronellal <=> NADH + 2 H+ + Citronellate | cytosol | 1.2.1.- | 1423740_._3_._peg_._1947 | -
rxn07885_c: rxn07885 | H2O + NAD + (S)-(-)-Citronellal <=> NADH + 2 H+ + Citronellate | cytosol | 1.2.1.- | 1423740_._3_._peg_._1947 | -